Path2Models BMID000000142133: Nitrotoluene degradation
Organism: Caldisphaera lagunensis (strain DSM 15908 / JCM 11604 / IC-154)
1 reaction and 8 genes.
The model assigns no subsystems; reactions are grouped by the KEGG pathway of their KEGG reaction, so a group may be only a fragment of its pathway. Arrows are two-way because the pipeline did not curate directions.

- 2,4-Diamino-6-nitrotoluene <-> 2,4-Diamino-6-hydroxylaminotoluene in the intracellular. R08034 (EC 1.12.7.2, 1.12.99.6, 1.2.7.1, 1.2.7.4, 1.2.99.2, 2.1.1.245), encoded by CALAG_RS02770 [Calag_0567] or CALAG_RS02775 [Calag_0568] or CALAG_RS02780 [Calag_0569] or CALAG_RS02785 [Calag_0570] or CALAG_RS05305 [Calag_1088] or CALAG_RS05310 [Calag_1089] or CALAG_RS05315 [Calag_1090] or CALAG_RS05320 [Calag_1091].

Genes: CALAG_RS02770, CALAG_RS02775, CALAG_RS02780, CALAG_RS02785, CALAG_RS05305, CALAG_RS05310, CALAG_RS05315, CALAG_RS05320